Generated by homology with MetaCyc database (JunGeng/Microbiota-D3): purine deoxyribonucleosides salvage
Organism: Limosilactobacillus vaginalis DSM 5837 = ATCC 49540
4 reactions and 5 genes.

1. dGMP kinase;deoxyguanylate kinase (GMKALT-RXN), EC 2.7.4.13, 2.7.4.12
   ATP + dGMP ⇌ ADP + dGDP  (system)
   Genes: gmk [WP_040531401.1]
   Rhea 12698; KEGG R02090

2. dGDP kinase (DGDPKIN-RXN), EC 2.7.4.6
   ATP + dGDP → ADP + dGTP  (system)
   Genes: WP_003716673.1 or WP_003717797.1
   Rhea 27691; KEGG R01857

3. 2'-deoxyadenosine kinase;2'-deoxyadenosine kinase (ATP) (DEOXYADENOSINE-KINASE-RXN), EC 2.7.1.74, 2.7.1.76, 2.7.1.145
   ATP + 2'-deoxyadenosine → ADP + dAMP + H+  (system)
   Genes: WP_003716635.1 or N4627_RS06525 [WP_003717238.1]
   Rhea 23453; KEGG R02089

4. dADP kinase (DADPKIN-RXN), EC 2.7.4.6
   ATP + dADP → ADP + dATP  (system)
   Genes: WP_003717797.1
   Rhea 27675; KEGG R01137

Genes: gmk, WP_003716673.1, WP_003717797.1, WP_003716635.1, N4627_RS06525